A KEGG organism pathway
Organism: Luteimonas yindakuii (Prokaryotes > Bacteria > other Gammaproteobacteria > Luteimonas) (part 1 of 2)
Projected from a reference pathway through KEGG orthologs, so not all of it need apply to this organism.

Reaction sequence 1
1) 5-Phospho-alpha-D-ribose 1-diphosphate <=> 1-(5-Phospho-D-ribosyl)-ATP. 1-(5-Phospho-D-ribosyl)-ATP + Diphosphate <=> ATP + 5-Phospho-alpha-D-ribose 1-diphosphate (R01071, EC 2.4.2.17). Catalysed by ATP phosphoribosyltransferase: E5843_08535.
2) 1-(5-Phospho-D-ribosyl)-ATP <=> Phosphoribosyl-AMP. 1-(5-Phospho-D-ribosyl)-ATP + H2O <=> Phosphoribosyl-AMP + Diphosphate (R04035, EC 3.6.1.31). Catalysed by phosphoribosyl-AMP cyclohydrolase / phosphoribosyl-ATP pyrophosphohydrolase: E5843_08500.
3) Phosphoribosyl-AMP <=> 5-(5-Phospho-D-ribosylaminoformimino)-1-(5-phosphoribosyl)-imidazole-4-carboxamide. Phosphoribosyl-AMP + H2O <=> 5-(5-Phospho-D-ribosylaminoformimino)-1-(5-phosphoribosyl)-imidazole-4-carboxamide (R04037, EC 3.5.4.19). Catalysed by phosphoribosyl-AMP cyclohydrolase / phosphoribosyl-ATP pyrophosphohydrolase: E5843_08500.
4) 5-(5-Phospho-D-ribosylaminoformimino)-1-(5-phosphoribosyl)-imidazole-4-carboxamide <=> N-(5'-Phospho-D-1'-ribulosylformimino)-5-amino-1-(5''-phospho-D-ribosyl)-4-imidazolecarboxamide (R04640, EC 5.3.1.16). Catalysed by phosphoribosylformimino-5-aminoimidazole carboxamide ribotide isomerase: hisA (E5843_08510).
5) N-(5'-Phospho-D-1'-ribulosylformimino)-5-amino-1-(5''-phospho-D-ribosyl)-4-imidazolecarboxamide <=> D-erythro-1-(Imidazol-4-yl)glycerol 3-phosphate. N-(5'-Phospho-D-1'-ribulosylformimino)-5-amino-1-(5''-phospho-D-ribosyl)-4-imidazolecarboxamide + L-Glutamine <=> D-erythro-1-(Imidazol-4-yl)glycerol 3-phosphate + 1-(5'-Phosphoribosyl)-5-amino-4-imidazolecarboxamide + L-Glutamate (R04558, EC 4.3.2.10). Catalysed by imidazole glycerol-phosphate synthase subunit HisF: hisF (E5843_08505); imidazole glycerol-phosphate synthase subunit HisH: hisH (E5843_08515).
6) D-erythro-1-(Imidazol-4-yl)glycerol 3-phosphate <=> 3-(Imidazol-4-yl)-2-oxopropyl phosphate. D-erythro-1-(Imidazol-4-yl)glycerol 3-phosphate <=> 3-(Imidazol-4-yl)-2-oxopropyl phosphate + H2O (R03457, EC 4.2.1.19). Catalysed by imidazoleglycerol-phosphate dehydratase / histidinol-phosphatase: hisB (E5843_08520).
7) 3-(Imidazol-4-yl)-2-oxopropyl phosphate <=> L-Histidinol phosphate. L-Histidinol phosphate + 2-Oxoglutarate <=> 3-(Imidazol-4-yl)-2-oxopropyl phosphate + L-Glutamate (R03243, EC 2.6.1.9). Catalysed by histidinol-phosphate aminotransferase: E5843_08525.
8) L-Histidinol phosphate <=> L-Histidinol. L-Histidinol phosphate + H2O <=> L-Histidinol + Orthophosphate (R03013, EC 3.1.3.15). Catalysed by imidazoleglycerol-phosphate dehydratase / histidinol-phosphatase: hisB.
9) L-Histidinol <=> L-Histidinal. L-Histidinol + NAD+ <=> L-Histidinal + NADH + H+ (R03012, EC 1.1.1.23). Catalysed by histidinol dehydrogenase: hisD (E5843_08530).
10) L-Histidinal <=> L-Histidine. L-Histidinal + H2O + NAD+ <=> L-Histidine + NADH + H+ (R01163, EC 1.1.1.23). Catalysed by histidinol dehydrogenase: hisD.

Reaction sequence 2
1) L-Glutamate <=> L-Glutamyl-tRNA(Glu). tRNA(Glu) + L-Glutamate + ATP <=> L-Glutamyl-tRNA(Glu) + Diphosphate + AMP (R05578, EC 6.1.1.17). Catalysed by glutamyl-tRNA synthetase: gltX (E5843_11155).
2) L-Glutamyl-tRNA(Glu) <=> (S)-4-Amino-5-oxopentanoate. L-Glutamyl-tRNA(Glu) + NADPH + H+ <=> (S)-4-Amino-5-oxopentanoate + tRNA(Glu) + NADP+ (R04109, EC 1.2.1.70). Catalysed by glutamyl-tRNA reductase: E5843_11555.
3) (S)-4-Amino-5-oxopentanoate <=> 5-Aminolevulinate. 5-Aminolevulinate <=> (S)-4-Amino-5-oxopentanoate (R02272, EC 5.4.3.8). Catalysed by glutamate-1-semialdehyde 2,1-aminomutase: hemL (E5843_03860).
4) 5-Aminolevulinate <=> Porphobilinogen. 2 5-Aminolevulinate <=> Porphobilinogen + 2 H2O (R00036, EC 4.2.1.24). Catalysed by porphobilinogen synthase: hemB (E5843_13860).
5) Porphobilinogen <=> Hydroxymethylbilane. 4 Porphobilinogen + H2O <=> Hydroxymethylbilane + 4 Ammonia (R00084, EC 2.5.1.61). Catalysed by hydroxymethylbilane synthase: hemC (E5843_01930).
6) Hydroxymethylbilane <=> Uroporphyrinogen III. Hydroxymethylbilane <=> Uroporphyrinogen III + H2O (R03165, EC 4.2.1.75). Catalysed by uroporphyrinogen-III synthase: E5843_01055.
7) Uroporphyrinogen III <=> Coproporphyrinogen III. Uroporphyrinogen III <=> Coproporphyrinogen III + 4 CO2 (R03197, EC 4.1.1.37). Catalysed by uroporphyrinogen decarboxylase: E5843_04440.
8) Coproporphyrinogen III <=> Protoporphyrinogen IX. Coproporphyrinogen III + Oxygen <=> Protoporphyrinogen IX + 2 CO2 + 2 H2O (R03220, EC 1.3.3.3). Catalysed by coproporphyrinogen III oxidase: hemF (E5843_13735). Alternatively: Coproporphyrinogen III + 2 S-Adenosyl-L-methionine <=> Protoporphyrinogen IX + 2 CO2 + 2 L-Methionine + 2 5'-Deoxyadenosine (R06895, EC 1.3.98.3). Catalysed by oxygen-independent coproporphyrinogen III oxidase: hemN (E5843_12165).
9) Protoporphyrinogen IX => Protoporphyrin. Protoporphyrinogen IX + 3 Acceptor <=> Protoporphyrin + 3 Reduced acceptor (R12605, EC 1.3.99.-). Catalysed by protoporphyrinogen IX oxidase: E5843_05065, E5843_13350.
10) Protoporphyrin <=> Heme. Protoporphyrin + Fe2+ <=> Heme + 2 H+ (R00310, EC 4.98.1.1). Catalysed by protoporphyrin/coproporphyrin ferrochelatase: E5843_14200.

Reaction sequence 3
1) GTP <=> 2,5-Diamino-6-(5-phospho-D-ribosylamino)pyrimidin-4(3H)-one. GTP + 4 H2O <=> Formate + 2,5-Diamino-6-(5-phospho-D-ribosylamino)pyrimidin-4(3H)-one + 2 Orthophosphate (R00425, EC 3.5.4.25). Catalysed by 3,4-dihydroxy 2-butanone 4-phosphate synthase / GTP cyclohydrolase II: ribB (E5843_12640).
2) 2,5-Diamino-6-(5-phospho-D-ribosylamino)pyrimidin-4(3H)-one <=> 5-Amino-6-(5'-phosphoribosylamino)uracil. 2,5-Diamino-6-(5-phospho-D-ribosylamino)pyrimidin-4(3H)-one + H2O <=> 5-Amino-6-(5'-phosphoribosylamino)uracil + Ammonia (R03459, EC 3.5.4.26). Catalysed by diaminohydroxyphosphoribosylaminopyrimidine deaminase / 5-amino-6-(5-phosphoribosylamino)uracil reductase: ribD (E5843_12650).
3) 5-Amino-6-(5'-phosphoribosylamino)uracil <=> 5-Amino-6-(5'-phospho-D-ribitylamino)uracil. 5-Amino-6-(5'-phospho-D-ribitylamino)uracil + NADP+ <=> 5-Amino-6-(5'-phosphoribosylamino)uracil + NADPH + H+ (R03458, EC 1.1.1.193). Catalysed by diaminohydroxyphosphoribosylaminopyrimidine deaminase / 5-amino-6-(5-phosphoribosylamino)uracil reductase: ribD.
4) 5-Amino-6-(5'-phospho-D-ribitylamino)uracil <=> 5-Amino-6-(1-D-ribitylamino)uracil. 5-Amino-6-(5'-phospho-D-ribitylamino)uracil + H2O <=> 5-Amino-6-(1-D-ribitylamino)uracil + Orthophosphate (R07280, EC 3.1.3.104). Catalysed by FMN hydrolase / 5-amino-6-(5-phospho-D-ribitylamino)uracil phosphatase: E5843_13035.
5) New starting compound: D-Ribulose 5-phosphate <=> L-3,4-Dihydroxybutan-2-one 4-phosphate. D-Ribulose 5-phosphate <=> L-3,4-Dihydroxybutan-2-one 4-phosphate + Formate (R07281, EC 4.1.99.12). Catalysed by 3,4-dihydroxy 2-butanone 4-phosphate synthase / GTP cyclohydrolase II: ribB.
6) 5-Amino-6-(1-D-ribitylamino)uracil + L-3,4-Dihydroxybutan-2-one 4-phosphate <=> 6,7-Dimethyl-8-(D-ribityl)lumazine. 5-Amino-6-(1-D-ribitylamino)uracil + L-3,4-Dihydroxybutan-2-one 4-phosphate <=> 6,7-Dimethyl-8-(D-ribityl)lumazine + 2 H2O + Orthophosphate (R04457, EC 2.5.1.78). Catalysed by 6,7-dimethyl-8-ribityllumazine synthase: E5843_12635.
7) 6,7-Dimethyl-8-(D-ribityl)lumazine <=> Riboflavin. 2 6,7-Dimethyl-8-(D-ribityl)lumazine <=> Riboflavin + 5-Amino-6-(1-D-ribitylamino)uracil (R00066, EC 2.5.1.9). Catalysed by riboflavin synthase: E5843_12645.
8) Riboflavin <=> FMN. ATP + Riboflavin <=> ADP + FMN (R00549, EC 2.7.1.26). Catalysed by riboflavin kinase / FMN adenylyltransferase: E5843_05475.
9) FMN <=> FAD. ATP + FMN <=> Diphosphate + FAD (R00161, EC 2.7.7.2). Catalysed by riboflavin kinase / FMN adenylyltransferase: E5843_05475.

Reaction sequence 4
1) Phosphoenolpyruvate + D-Erythrose 4-phosphate <=> 2-Dehydro-3-deoxy-D-arabino-heptonate 7-phosphate. Phosphoenolpyruvate + D-Erythrose 4-phosphate + H2O <=> 2-Dehydro-3-deoxy-D-arabino-heptonate 7-phosphate + Orthophosphate (R01826, EC 2.5.1.54). Catalysed by 3-deoxy-7-phosphoheptulonate synthase: E5843_11285.
2) 2-Dehydro-3-deoxy-D-arabino-heptonate 7-phosphate <=> 3-Dehydroquinate. 2-Dehydro-3-deoxy-D-arabino-heptonate 7-phosphate <=> 3-Dehydroquinate + Orthophosphate (R03083, EC 4.2.3.4). Catalysed by shikimate kinase / 3-dehydroquinate synthase: E5843_04450.
3) 3-Dehydroquinate <=> 3-Dehydroshikimate. 3-Dehydroquinate <=> 3-Dehydroshikimate + H2O (R03084, EC 4.2.1.10). Catalysed by 3-dehydroquinate dehydratase II: aroQ (E5843_02645).
4) 3-Dehydroshikimate <=> Shikimate. Shikimate + NADP+ <=> 3-Dehydroshikimate + NADPH + H+ (R02413, EC 1.1.1.25). Catalysed by shikimate dehydrogenase: aroE (E5843_13865).
5) Shikimate <=> Shikimate 3-phosphate. ATP + Shikimate <=> ADP + Shikimate 3-phosphate (R02412, EC 2.7.1.71). Catalysed by shikimate kinase / 3-dehydroquinate synthase: E5843_04450.
6) Shikimate 3-phosphate <=> 5-O-(1-Carboxyvinyl)-3-phosphoshikimate. Phosphoenolpyruvate + Shikimate 3-phosphate <=> Orthophosphate + 5-O-(1-Carboxyvinyl)-3-phosphoshikimate (R03460, EC 2.5.1.19). Catalysed by 3-phosphoshikimate 1-carboxyvinyltransferase: aroA (E5843_07285).
7) 5-O-(1-Carboxyvinyl)-3-phosphoshikimate <=> Chorismate. 5-O-(1-Carboxyvinyl)-3-phosphoshikimate <=> Chorismate + Orthophosphate (R01714, EC 4.2.3.5). Catalysed by chorismate synthase: aroC (E5843_09435).

Reaction sequence 5
1) Chorismate <=> Anthranilate. Chorismate + Ammonia <=> Anthranilate + Pyruvate + H2O (R00985, EC 4.1.3.27). Catalysed by anthranilate synthase component I: E5843_03335; anthranilate synthase component II: E5843_03345. Alternatively: Chorismate + L-Glutamine <=> Anthranilate + Pyruvate + L-Glutamate (R00986, EC 4.1.3.27). Catalysed by anthranilate synthase component I: E5843_03335; anthranilate synthase component II: E5843_03345.
2) Anthranilate <=> N-(5-Phospho-D-ribosyl)anthranilate. N-(5-Phospho-D-ribosyl)anthranilate + Diphosphate <=> Anthranilate + 5-Phospho-alpha-D-ribose 1-diphosphate (R01073, EC 2.4.2.18). Catalysed by anthranilate phosphoribosyltransferase: trpD (E5843_03350).
3) N-(5-Phospho-D-ribosyl)anthranilate <=> 1-(2-Carboxyphenylamino)-1-deoxy-D-ribulose 5-phosphate (R03509, EC 5.3.1.24). Catalysed by phosphoribosylanthranilate isomerase: E5843_09410.
4) 1-(2-Carboxyphenylamino)-1-deoxy-D-ribulose 5-phosphate <=> Indoleglycerol phosphate. 1-(2-Carboxyphenylamino)-1-deoxy-D-ribulose 5-phosphate <=> Indoleglycerol phosphate + CO2 + H2O (R03508, EC 4.1.1.48). Catalysed by indole-3-glycerol phosphate synthase: trpC (E5843_03355).
5) Indoleglycerol phosphate <=> L-Tryptophan. L-Serine + Indoleglycerol phosphate <=> L-Tryptophan + D-Glyceraldehyde 3-phosphate + H2O (R02722, EC 4.2.1.20). Catalysed by tryptophan synthase alpha chain: E5843_09400; tryptophan synthase beta chain: trpB (E5843_09405).

Reaction sequence 6
1) L-Valine <=> 3-Methyl-2-oxobutanoic acid. L-Valine + 2-Oxoglutarate <=> 3-Methyl-2-oxobutanoic acid + L-Glutamate (R01214, EC 2.6.1.42). Catalysed by branched-chain amino acid aminotransferase: E5843_03645.
2) 3-Methyl-2-oxobutanoic acid <=> 2-Dehydropantoate. 5,10-Methylenetetrahydrofolate + 3-Methyl-2-oxobutanoic acid + H2O <=> Tetrahydrofolate + 2-Dehydropantoate (R01226, EC 2.1.2.11). Catalysed by 3-methyl-2-oxobutanoate hydroxymethyltransferase: panB (E5843_09605).
3) 2-Dehydropantoate <=> (R)-Pantoate. (R)-Pantoate + NADP+ <=> 2-Dehydropantoate + NADPH + H+ (R02472, EC 1.1.1.169). Catalysed by 2-dehydropantoate 2-reductase: panE (E5843_00245).
4) New starting compound: L-Aspartate <=> beta-Alanine. L-Aspartate <=> beta-Alanine + CO2 (R00489, EC 4.1.1.11). Catalysed by aspartate 1-decarboxylase: E5843_09595.
5) (R)-Pantoate + beta-Alanine <=> Pantothenate. ATP + (R)-Pantoate + beta-Alanine <=> AMP + Diphosphate + Pantothenate (R02473, EC 6.3.2.1). Catalysed by pantoate--beta-alanine ligase: E5843_09600.

Reaction sequence 7
1) D-Glucose 1-phosphate <=> dTDP-glucose. dTTP + D-Glucose 1-phosphate <=> Diphosphate + dTDP-glucose (R02328, EC 2.7.7.24). Catalysed by glucose-1-phosphate thymidylyltransferase: rfbA (E5843_03600).
2) dTDP-glucose <=> dTDP-4-oxo-6-deoxy-D-glucose. dTDP-glucose <=> dTDP-4-oxo-6-deoxy-D-glucose + H2O (R06513, EC 4.2.1.46). Catalysed by dTDP-glucose 4,6-dehydratase: rfbB (E5843_03595).
3) dTDP-4-oxo-6-deoxy-D-glucose <=> dTDP-4-dehydro-beta-L-rhamnose (R06514, EC 5.1.3.13). Catalysed by dTDP-4-dehydrorhamnose 3,5-epimerase: rfbC (E5843_03605).
4) dTDP-4-dehydro-beta-L-rhamnose <=> dTDP-L-rhamnose. dTDP-L-rhamnose + NADP+ <=> dTDP-4-dehydro-beta-L-rhamnose + NADPH + H+ (R02777, EC 1.1.1.133). Catalysed by dTDP-4-dehydrorhamnose reductase: E5843_02770, rfbD (E5843_03610).

Reaction sequence 8 (genes listed for only part of it)
1) D-Glyceraldehyde 3-phosphate + Pyruvate <=> 1-Deoxy-D-xylulose 5-phosphate. Pyruvate + D-Glyceraldehyde 3-phosphate <=> 1-Deoxy-D-xylulose 5-phosphate + CO2 (R05636, EC 2.2.1.7). Catalysed by 1-deoxy-D-xylulose-5-phosphate synthase: E5843_10725.
2) 1-Deoxy-D-xylulose 5-phosphate <=> 2-C-Methyl-D-erythritol 4-phosphate. 2-C-Methyl-D-erythritol 4-phosphate + NADP+ <=> 1-Deoxy-D-xylulose 5-phosphate + NADPH + H+ (R05688, EC 1.1.1.267). Catalysed by 1-deoxy-D-xylulose-5-phosphate reductoisomerase: E5843_06175.
3) 2-C-Methyl-D-erythritol 4-phosphate <=> 4-(Cytidine 5'-diphospho)-2-C-methyl-D-erythritol. 2-C-Methyl-D-erythritol 4-phosphate + CTP <=> 4-(Cytidine 5'-diphospho)-2-C-methyl-D-erythritol + Diphosphate (R05633, EC 2.7.7.60). Catalysed by 2-C-methyl-D-erythritol 4-phosphate cytidylyltransferase: E5843_05205.
4) 4-(Cytidine 5'-diphospho)-2-C-methyl-D-erythritol <=> 2-Phospho-4-(cytidine 5'-diphospho)-2-C-methyl-D-erythritol. 4-(Cytidine 5'-diphospho)-2-C-methyl-D-erythritol + ATP <=> 2-Phospho-4-(cytidine 5'-diphospho)-2-C-methyl-D-erythritol + ADP (R05634, EC 2.7.1.148). Catalysed by 4-diphosphocytidyl-2-C-methyl-D-erythritol kinase: ispE (E5843_11540).
5) 2-Phospho-4-(cytidine 5'-diphospho)-2-C-methyl-D-erythritol <=> 2-C-Methyl-D-erythritol 2,4-cyclodiphosphate. 2-Phospho-4-(cytidine 5'-diphospho)-2-C-methyl-D-erythritol <=> 2-C-Methyl-D-erythritol 2,4-cyclodiphosphate + CMP (R05637, EC 4.6.1.12). Catalysed by 2-C-methyl-D-erythritol 2,4-cyclodiphosphate synthase: ispF (E5843_05210).
6) 2-C-Methyl-D-erythritol 2,4-cyclodiphosphate <=> 1-Hydroxy-2-methyl-2-butenyl 4-diphosphate. 2-C-Methyl-D-erythritol 2,4-cyclodiphosphate + 2 Reduced ferredoxin <=> 1-Hydroxy-2-methyl-2-butenyl 4-diphosphate + H2O + 2 Oxidized ferredoxin (R08689, EC 1.17.7.1). Catalysed by (E)-4-hydroxy-3-methylbut-2-enyl-diphosphate synthase: ispG (E5843_08815). Alternatively: 1-Hydroxy-2-methyl-2-butenyl 4-diphosphate + H2O + Oxidized flavodoxin <=> 2-C-Methyl-D-erythritol 2,4-cyclodiphosphate + Reduced flavodoxin (R10859, EC 1.17.7.3). Catalysed by (E)-4-hydroxy-3-methylbut-2-enyl-diphosphate synthase: ispG.
7) 1-Hydroxy-2-methyl-2-butenyl 4-diphosphate <=> Isopentenyl diphosphate. 1-Hydroxy-2-methyl-2-butenyl 4-diphosphate + 2 Reduced ferredoxin + 2 H+ <=> Isopentenyl diphosphate + 2 Oxidized ferredoxin + H2O (R05884, EC 1.17.7.4). Catalysed by 4-hydroxy-3-methylbut-2-en-1-yl diphosphate reductase: ispH (E5843_05490).
8) Isopentenyl diphosphate <=> Dimethylallyl diphosphate. Reaction R01123. No gene is listed for this step.

Reaction sequence 9 (genes listed for only part of it)
1) L-Aspartate <=> 4-Phospho-L-aspartate. ATP + L-Aspartate <=> ADP + 4-Phospho-L-aspartate (R00480, EC 2.7.2.4). Catalysed by bifunctional diaminopimelate decarboxylase / aspartate kinase: E5843_04835.
2) 4-Phospho-L-aspartate <=> L-Aspartate 4-semialdehyde. L-Aspartate 4-semialdehyde + Orthophosphate + NADP+ <=> 4-Phospho-L-aspartate + NADPH + H+ (R02291, EC 1.2.1.11). Catalysed by aspartate-semialdehyde dehydrogenase: E5843_09430.
3) L-Aspartate 4-semialdehyde <=> (2S,4S)-4-Hydroxy-2,3,4,5-tetrahydrodipicolinate. L-Aspartate 4-semialdehyde + Pyruvate <=> (2S,4S)-4-Hydroxy-2,3,4,5-tetrahydrodipicolinate + H2O (R10147, EC 4.3.3.7). Catalysed by 4-hydroxy-tetrahydrodipicolinate synthase: E5843_05940.
4) (2S,4S)-4-Hydroxy-2,3,4,5-tetrahydrodipicolinate <=> 2,3,4,5-Tetrahydrodipicolinate. 2,3,4,5-Tetrahydrodipicolinate + NAD+ + H2O <=> (2S,4S)-4-Hydroxy-2,3,4,5-tetrahydrodipicolinate + NADH + H+ (R04198, EC 1.17.1.8). Catalysed by 4-hydroxy-tetrahydrodipicolinate reductase: E5843_08110. Alternatively: 2,3,4,5-Tetrahydrodipicolinate + NADP+ + H2O <=> (2S,4S)-4-Hydroxy-2,3,4,5-tetrahydrodipicolinate + NADPH + H+ (R04199, EC 1.17.1.8). Catalysed by 4-hydroxy-tetrahydrodipicolinate reductase: E5843_08110.
5) 2,3,4,5-Tetrahydrodipicolinate <=> LL-2,6-Diaminoheptanedioate. Reaction R07613. No gene is listed for this step.
6) LL-2,6-Diaminoheptanedioate <=> meso-2,6-Diaminoheptanedioate (R02735, EC 5.1.1.7). Catalysed by diaminopimelate epimerase: E5843_01995.
7) meso-2,6-Diaminoheptanedioate <=> L-Lysine. meso-2,6-Diaminoheptanedioate <=> L-Lysine + CO2 (R00451, EC 4.1.1.20). Catalysed by bifunctional diaminopimelate decarboxylase / aspartate kinase: E5843_04835.

Reaction sequence 10 (genes listed for only part of it)
1) Chorismate <=> 4-Hydroxybenzoate. 4-Hydroxybenzoate + Pyruvate <=> Chorismate (R01302, EC 4.1.3.40). Catalysed by chorismate lyase / 3-hydroxybenzoate synthase: E5843_13855.
2) 4-Hydroxybenzoate + all-trans-Polyprenyl diphosphate <=> 4-Hydroxy-3-polyprenylbenzoate. all-trans-Polyprenyl diphosphate + 4-Hydroxybenzoate <=> 4-Hydroxy-3-polyprenylbenzoate + Diphosphate (R05000, EC 2.5.1.39). Catalysed by 4-hydroxybenzoate polyprenyltransferase: E5843_00130.
3) 4-Hydroxy-3-polyprenylbenzoate <=> 2-Polyprenylphenol. Reaction R04985. No gene is listed for this step.
4) 2-Polyprenylphenol <=> 2-Polyprenyl-6-hydroxyphenol. Reaction R08768. No gene is listed for this step.
5) 2-Polyprenyl-6-hydroxyphenol <=> 2-Polyprenyl-6-methoxyphenol. 2-Polyprenyl-6-hydroxyphenol + S-Adenosyl-L-methionine <=> 2-Polyprenyl-6-methoxyphenol + S-Adenosyl-L-homocysteine (R08769, EC 2.1.1.222). Catalysed by 2-polyprenyl-6-hydroxyphenyl methylase / 3-demethylubiquinone-9 3-methyltransferase: ubiG (E5843_08690).
6) 2-Polyprenyl-6-methoxyphenol <=> 2-Methoxy-6-all-trans-polyprenyl-1,4-benzoquinol. 2-Polyprenyl-6-methoxyphenol + Oxygen <=> 2-Methoxy-6-all-trans-polyprenyl-1,4-benzoquinol + H2O (R12658, EC 1.14.13.-). Catalysed by 2-octaprenyl-6-methoxyphenol hydroxylase: ubiH (E5843_11795).
7) 2-Methoxy-6-all-trans-polyprenyl-1,4-benzoquinol <=> 5-Methoxy-2-methyl-3-(all-trans-polyprenyl)benzene-1,4-diol. S-Adenosyl-L-methionine + 2-Methoxy-6-all-trans-polyprenyl-1,4-benzoquinol <=> S-Adenosyl-L-homocysteine + 5-Methoxy-2-methyl-3-(all-trans-polyprenyl)benzene-1,4-diol (R09737, EC 2.1.1.201). Catalysed by demethylmenaquinone methyltransferase / 2-methoxy-6-polyprenyl-1,4-benzoquinol methylase: ubiE (E5843_02055).
8) 5-Methoxy-2-methyl-3-(all-trans-polyprenyl)benzene-1,4-diol <=> 3-Demethylubiquinol. 5-Methoxy-2-methyl-3-(all-trans-polyprenyl)benzene-1,4-diol + Reduced acceptor + Oxygen <=> 3-Demethylubiquinol + Acceptor + H2O (R12067, EC 1.14.99.60). Catalysed by 3-demethoxyubiquinol 3-hydroxylase: E5843_11790; 3-demethoxyubiquinol 3-hydroxylase: coq7 (E5843_03385).
9) 3-Demethylubiquinol <=> Ubiquinol. S-Adenosyl-L-methionine + 3-Demethylubiquinol <=> S-Adenosyl-L-homocysteine + Ubiquinol (R12657, EC 2.1.1.64). Catalysed by 2-polyprenyl-6-hydroxyphenyl methylase / 3-demethylubiquinone-9 3-methyltransferase: ubiG.

Reaction sequence 11 (genes listed for only part of it)
1) Acetyl-CoA + Oxaloacetate <=> Citrate. Citrate + CoA <=> Acetyl-CoA + H2O + Oxaloacetate (R00351, EC 2.3.3.1, 2.3.3.5). Catalysed by citrate synthase: E5843_04030, E5843_11245; 2-methylcitrate synthase: prpC (E5843_11235).
2) Citrate <=> cis-Aconitate. Citrate <=> cis-Aconitate + H2O (R01325, EC 4.2.1.3). Catalysed by aconitate hydratase: acnA (E5843_08035); aconitate hydratase 2 / 2-methylisocitrate dehydratase: acnB (E5843_08020).
3) cis-Aconitate <=> Isocitrate. Isocitrate <=> cis-Aconitate + H2O (R01900, EC 4.2.1.3). Catalysed by aconitate hydratase: acnA; aconitate hydratase 2 / 2-methylisocitrate dehydratase: acnB.
4) Isocitrate <=> Glyoxylate. Reaction R00479. No gene is listed for this step.
5) Acetyl-CoA + Glyoxylate <=> (S)-Malate. (S)-Malate + CoA <=> Acetyl-CoA + H2O + Glyoxylate (R00472, EC 2.3.3.9). Catalysed by malate synthase: E5843_01235.
6) (S)-Malate <=> Oxaloacetate. (S)-Malate + NAD+ <=> Oxaloacetate + NADH + H+ (R00342, EC 1.1.1.37). Catalysed by malate dehydrogenase: E5843_11255.

Reaction sequence 12 (genes listed for only part of it)
1) Ammonia <=> L-Glutamine. ATP + L-Glutamate + Ammonia <=> ADP + Orthophosphate + L-Glutamine (R00253, EC 6.3.1.2). Catalysed by glutamine synthetase: glnA (E5843_01010).
2) L-Glutamine <=> Carbamoyl phosphate. 2 ATP + L-Glutamine + HCO3- + H2O <=> 2 ADP + Orthophosphate + L-Glutamate + Carbamoyl phosphate (R00575, EC 6.3.5.5). Catalysed by carbamoyl-phosphate synthase large subunit: carB (E5843_08100); carbamoyl-phosphate synthase small subunit: carA (E5843_08105).
3) Carbamoyl phosphate <=> L-Citrulline. Reaction R01398. No gene is listed for this step.
4) L-Citrulline <=> N-(L-Arginino)succinate. ATP + L-Citrulline + L-Aspartate <=> AMP + Diphosphate + N-(L-Arginino)succinate (R01954, EC 6.3.4.5). Catalysed by argininosuccinate synthase: E5843_08620.
5) N-(L-Arginino)succinate <=> L-Arginine. N-(L-Arginino)succinate <=> Fumarate + L-Arginine (R01086, EC 4.3.2.1). Catalysed by argininosuccinate lyase: argH (E5843_08600).
6) L-Arginine <=> CO2 + Ammonia. Reaction R13308. No gene is listed for this step.

Reaction sequence 13 (genes listed for only part of it)
1) Chorismate <=> Prephenate (R01715, EC 5.4.99.5). Catalysed by chorismate mutase: E5843_07280.
2) Prephenate <=> Phenylpyruvate. Reaction R01373. No gene is listed for this step.
3) Phenylpyruvate <=> L-Phenylalanine. L-Phenylalanine + 2-Oxoglutarate <=> Phenylpyruvate + L-Glutamate (R00694, EC 2.6.1.57, 2.6.1.9). Catalysed by histidinol-phosphate aminotransferase: E5843_08525; aromatic-amino-acid transaminase: E5843_00525.

Reaction sequence 14 (genes listed for only part of it)
1) Dimethylallyl diphosphate + Isopentenyl diphosphate <=> Geranyl diphosphate. Dimethylallyl diphosphate + Isopentenyl diphosphate <=> Diphosphate + Geranyl diphosphate (R01658, EC 2.5.1.1). Catalysed by farnesyl diphosphate synthase: E5843_06080.
2) Geranyl diphosphate + Isopentenyl diphosphate <=> trans,trans-Farnesyl diphosphate. Geranyl diphosphate + Isopentenyl diphosphate <=> Diphosphate + trans,trans-Farnesyl diphosphate (R02003, EC 2.5.1.10). Catalysed by farnesyl diphosphate synthase: E5843_06080.
3) trans,trans-Farnesyl diphosphate + Isopentenyl diphosphate <=> Geranylgeranyl diphosphate. Reaction R02061. No gene is listed for this step.

Further reactions
- 3-Oxo-OPC8-CoA <=> OPC6-CoA. OPC6-CoA + Acetyl-CoA <=> CoA + 3-Oxo-OPC8-CoA (R07891, EC 2.3.1.16). Catalysed by acetyl-CoA acyltransferase: E5843_07425.
- 3-Oxo-OPC6-CoA <=> OPC4-CoA. OPC4-CoA + Acetyl-CoA <=> CoA + 3-Oxo-OPC6-CoA (R07895, EC 2.3.1.16). Catalysed by acetyl-CoA acyltransferase: E5843_07425.
- 3-Oxo-OPC4-CoA <=> (+)-7-Isojasmonic acid CoA. (+)-7-Isojasmonic acid CoA + Acetyl-CoA <=> CoA + 3-Oxo-OPC4-CoA (R07899, EC 2.3.1.16). Catalysed by acetyl-CoA acyltransferase: E5843_07425.
- Acetyl-CoA <=> Acetoacetyl-CoA. 2 Acetyl-CoA <=> CoA + Acetoacetyl-CoA (R00238, EC 2.3.1.16, 2.3.1.9). Catalysed by acetyl-CoA C-acetyltransferase: E5843_01045, E5843_06630; acetyl-CoA acyltransferase: E5843_07425.
- Chorismate <=> Isochorismate (R01717, EC 5.4.4.2). Catalysed by isochorismate synthase: E5843_04940.
- 1,4-Dihydroxy-2-naphthoyl-CoA <=> 1,4-Dihydroxy-2-naphthoate. 1,4-Dihydroxy-2-naphthoyl-CoA + H2O <=> 1,4-Dihydroxy-2-naphthoate + CoA (R07262, EC 3.1.2.28). Catalysed by 1,4-dihydroxy-2-naphthoyl-CoA hydrolase: E5843_00975.
- Pyruvate <=> (S)-2-Acetolactate. (S)-2-Acetolactate + CO2 <=> 2 Pyruvate (R00226, EC 2.2.1.6). Catalysed by acetolactate synthase I/II/III large subunit: E5843_08830.
- 2-Oxobutanoate <=> (S)-2-Aceto-2-hydroxybutanoate. Pyruvate + 2-Oxobutanoate <=> (S)-2-Aceto-2-hydroxybutanoate + CO2 (R08648, EC 2.2.1.6). Catalysed by acetolactate synthase I/II/III large subunit: E5843_08830.
- (S)-3-Methyl-2-oxopentanoic acid <=> L-Isoleucine. L-Isoleucine + 2-Oxoglutarate <=> (S)-3-Methyl-2-oxopentanoic acid + L-Glutamate (R02199, EC 2.6.1.42). Catalysed by branched-chain amino acid aminotransferase: E5843_03645.
- 2-Phosphoglycolate <=> Glycolate. 2-Phosphoglycolate + H2O <=> Glycolate + Orthophosphate (R01334, EC 3.1.3.18). Catalysed by phosphoglycolate phosphatase: E5843_13070.
- Hydrogen peroxide <=> Oxygen. 2 Hydrogen peroxide <=> Oxygen + 2 H2O (R00009, EC 1.11.1.6). Catalysed by catalase: E5843_05410, E5843_10095.
- Glycine <=> L-Serine. 5,10-Methylenetetrahydrofolate + Glycine + H2O <=> Tetrahydrofolate + L-Serine (R00945, EC 2.1.2.1). Catalysed by glycine hydroxymethyltransferase: E5843_12665.
- D-Glycerate <=> 3-Phospho-D-glycerate. ATP + D-Glycerate <=> ADP + 3-Phospho-D-glycerate (R01514, EC 2.7.1.31). Catalysed by D-glycerate 3-kinase: E5843_04455.
- Glycine <=> Ammonia. Glycine + Tetrahydrofolate + NAD+ <=> 5,10-Methylenetetrahydrofolate + Ammonia + CO2 + NADH + H+ (R01221, EC 1.4.1.27). Catalysed by glycine cleavage system P protein (glycine dehydrogenase): gcvP (E5843_09890); dihydrolipoyl dehydrogenase: lpdA (E5843_08425), lpdA (E5843_13240); glycine cleavage system T protein (aminomethyltransferase): gcvT (E5843_03775); glycine cleavage system H protein: gcvH (E5843_03780).
- Demethylmenaquinol <=> Menaquinol. Demethylmenaquinol + S-Adenosyl-L-methionine <=> Menaquinol + S-Adenosyl-L-homocysteine (R09736, EC 2.1.1.163). Catalysed by demethylmenaquinone methyltransferase / 2-methoxy-6-polyprenyl-1,4-benzoquinol methylase: ubiE.
- 3,4-Dihydroxy-L-phenylalanine <=> 4,5-seco-Dopa. 3,4-Dihydroxy-L-phenylalanine + Oxygen <=> 4,5-seco-Dopa (R08836, EC 1.13.11.-). Catalysed by 4,5-DOPA dioxygenase extradiol: ygiD (E5843_05400).
- D-Fructose 6-phosphate <=> D-Mannose 6-phosphate. D-Mannose 6-phosphate <=> D-Fructose 6-phosphate (R00772, EC 5.3.1.8). Catalysed by mannose-1-phosphate guanylyltransferase / mannose-6-phosphate isomerase: E5843_04670.
- D-Mannose 6-phosphate <=> D-Mannose 1-phosphate (R01818, EC 5.4.2.8). Catalysed by phosphomannomutase / phosphoglucomutase: E5843_01305.
- D-Mannose 1-phosphate <=> GDP-mannose. GTP + D-Mannose 1-phosphate <=> Diphosphate + GDP-mannose (R00885, EC 2.7.7.13). Catalysed by mannose-1-phosphate guanylyltransferase / mannose-6-phosphate isomerase: E5843_04670.
- Anthraniloyl-CoA <=> 2-Methylquinolin-4-ol. Anthraniloyl-CoA + 2 Malonyl-CoA <=> 2-Methylquinolin-4-ol + 3 CO2 + 3 CoA (R12049, EC 2.3.1.-). Catalysed by acyl carrier protein: acpP (E5843_10405), E5843_13845.
- Indoleglycerol phosphate <=> Indole. Indoleglycerol phosphate <=> Indole + D-Glyceraldehyde 3-phosphate (R02340, EC 4.2.1.20). Catalysed by tryptophan synthase alpha chain: E5843_09400; tryptophan synthase beta chain: trpB.
- L-Methionine <=> S-Adenosyl-L-methionine. Orthophosphate + Diphosphate + S-Adenosyl-L-methionine <=> ATP + L-Methionine + H2O (R00177, EC 2.5.1.6). Catalysed by S-adenosylmethionine synthetase: E5843_03700.
- L-Homoserine <=> O-Phospho-L-homoserine. ATP + L-Homoserine <=> ADP + O-Phospho-L-homoserine (R01771, EC 2.7.1.39). Catalysed by homoserine kinase: E5843_02305.
- Prephenate <=> L-Arogenate. Oxaloacetate + L-Arogenate <=> L-Aspartate + Prephenate (R01731, EC 2.6.1.57). Catalysed by aromatic-amino-acid transaminase: E5843_00525.
- O-Acetyl-L-serine + Hydrogen sulfide <=> L-Cysteine. O-Acetyl-L-serine + Hydrogen sulfide <=> L-Cysteine + Acetate (R00897, EC 2.5.1.47). Catalysed by cysteine synthase: cysK (E5843_04190), E5843_12185.
- L-Glutamate + L-Cysteine => gamma-L-Glutamyl-L-cysteine. ATP + L-Glutamate + L-Cysteine <=> ADP + Orthophosphate + gamma-L-Glutamyl-L-cysteine (R00894, EC 6.3.2.2). Catalysed by glutamate---cysteine ligase: E5843_01620.
- L-Histidine => Hercynine. L-Histidine + 3 S-Adenosyl-L-methionine + H+ <=> Hercynine + 3 S-Adenosyl-L-homocysteine (R01169, EC 2.1.1.44). Catalysed by L-histidine Nalpha-methyltransferase: egtD (E5843_00855).
- trans,trans-Farnesyl diphosphate <=> di-trans,poly-cis-Undecaprenyl diphosphate. trans,trans-Farnesyl diphosphate + 8 Isopentenyl diphosphate <=> di-trans,poly-cis-Undecaprenyl diphosphate + 8 Diphosphate (R06447, EC 2.5.1.31). Catalysed by undecaprenyl diphosphate synthase: uppS (E5843_06185).
- trans,trans-Farnesyl diphosphate <=> all-trans-Octaprenyl diphosphate. trans,trans-Farnesyl diphosphate + 5 Isopentenyl diphosphate <=> all-trans-Octaprenyl diphosphate + 5 Diphosphate (R09248, EC 2.5.1.90). Catalysed by octaprenyl-diphosphate synthase: E5843_04855.
- Acyl-carrier protein + Malonyl-CoA <=> Malonyl-[acyl-carrier protein]. Malonyl-CoA + Acyl-carrier protein <=> CoA + Malonyl-[acyl-carrier protein] (R01626, EC 2.3.1.39). Catalysed by [acyl-carrier-protein] S-malonyltransferase: fabD (E5843_10415).
- Acetyl-CoA <=> Malonyl-CoA. ATP + Acetyl-CoA + HCO3- <=> ADP + Orthophosphate + Malonyl-CoA (R00742, EC 6.4.1.2). Catalysed by acetyl-CoA carboxylase, biotin carboxylase subunit: accC (E5843_02635); acetyl-CoA carboxylase carboxyl transferase subunit alpha: E5843_06100; acetyl-CoA carboxylase carboxyl transferase subunit beta: E5843_09395; acetyl-CoA carboxylase biotin carboxyl carrier protein: E5843_02640.
- Acetate <=> Acetyl-CoA. ATP + Acetate + CoA <=> AMP + Diphosphate + Acetyl-CoA (R00235, EC 6.2.1.1). Catalysed by acetyl-CoA synthetase: acs (E5843_13960).
- Propanoyl-CoA + Acetyl-CoA <=> 2-Methylacetoacetyl-CoA. Propanoyl-CoA + Acetyl-CoA <=> CoA + 2-Methylacetoacetyl-CoA (R00927, EC 2.3.1.16). Catalysed by acetyl-CoA acyltransferase: E5843_07425.
- cis-beta-D-Glucosyl-2-hydroxycinnamate <=> cis-2-Hydroxycinnamate. cis-beta-D-Glucosyl-2-hydroxycinnamate + H2O <=> cis-2-Hydroxycinnamate + D-Glucose (R04998, EC 3.2.1.21). Catalysed by beta-glucosidase: E5843_01880.
- Malonyl-CoA <=> Dodecanoyl-[acyl-carrier protein]. Malonyl-CoA + Acetyl-CoA <=> Dodecanoyl-[acyl-carrier protein] (R11671). Catalysed by 3-oxoacyl-[acyl-carrier protein] reductase: E5843_08235, fabG (E5843_10410), fabG (E5843_13805); [acyl-carrier-protein] S-malonyltransferase: fabD.
- Pyruvate <=> Phosphoenolpyruvate. ATP + Pyruvate + H2O <=> AMP + Phosphoenolpyruvate + Orthophosphate (R00199, EC 2.7.9.2). Catalysed by pyruvate, water dikinase: ppsA (E5843_08015).
- Pyruvate <=> Phosphoenolpyruvate. ATP + Pyruvate <=> ADP + Phosphoenolpyruvate (R00200, EC 2.7.1.40). Catalysed by pyruvate kinase: pyk (E5843_04180).
- Pyruvate <=> Acetyl-CoA. Pyruvate + CoA + NAD+ <=> Acetyl-CoA + CO2 + NADH + H+ (R00209, EC 1.2.1.104). Catalysed by pyruvate dehydrogenase E1 component: aceE (E5843_13505); dihydrolipoyl dehydrogenase: lpdA; pyruvate dehydrogenase E2 component (dihydrolipoyllysine-residue acetyltransferase): aceF (E5843_13245).
- Oxaloacetate <=> Phosphoenolpyruvate. GTP + Oxaloacetate <=> GDP + Phosphoenolpyruvate + CO2 (R00431, EC 4.1.1.32). Catalysed by phosphoenolpyruvate carboxykinase (GTP): E5843_04300.
- Oxaloacetate <=> Phosphoenolpyruvate. ITP + Oxaloacetate <=> IDP + Phosphoenolpyruvate + CO2 (R00726, EC 4.1.1.32). Catalysed by phosphoenolpyruvate carboxykinase (GTP): E5843_04300.

The pathway described above: Biosynthesis of secondary metabolites - Luteimonas yindakuii
KEGG pathway lus01110
Class: Pathway map
